# Aminobenzoate degradation - Bordetella bronchiseptica RB50
KEGG pathway bbr00627
Organism: Bordetella bronchiseptica RB50 (Prokaryotes > Bacteria > Betaproteobacteria > Bordetella)
Genes are placed on KEGG's reference pathway by orthology. The organism may not use every step.
Class: Metabolism > Xenobiotics biodegradation and metabolism

## Reactions
* Anthranilate => Catechol. Anthranilate + Oxygen + NADH + H+ <=> Catechol + Ammonia + CO2 + NAD+ (R00823, EC 1.14.12.1). Catalysed by anthranilate 1,2-dioxygenase large subunit: BB0277, BB1591; anthranilate 1,2-dioxygenase small subunit: BB0276, BB1590.
* Anthranilate => Catechol. Anthranilate + Oxygen + NADPH + H+ <=> Catechol + Ammonia + CO2 + NADP+ (R00825, EC 1.14.12.1). Catalysed by anthranilate 1,2-dioxygenase large subunit: BB0277, BB1591; anthranilate 1,2-dioxygenase small subunit: BB0276, BB1590.
* 2,3-Dihydroxybenzoate => Catechol. 2,3-Dihydroxybenzoate <=> Catechol + CO2 (R00821, EC 4.1.1.46). Catalysed by 2,3-dihydroxybenzoate decarboxylase: BB0271.
* Anthranilate => Anthraniloyl-CoA. ATP + Anthranilate + CoA <=> AMP + Diphosphate + Anthraniloyl-CoA (R00982, EC 6.2.1.32). Catalysed by 2-aminobenzoate-CoA ligase: BB4413.
* Anthraniloyl-CoA => 2-Amino-5-oxocyclohex-1-enecarbonyl-CoA. Anthraniloyl-CoA + Oxygen + 2 NADH + 2 H+ <=> 2-Amino-5-oxocyclohex-1-enecarbonyl-CoA + H2O + 2 NAD+ (R03998, EC 1.14.13.40). Catalysed by anthraniloyl-CoA monooxygenase: BB4417.
* Anthraniloyl-CoA => 2-Amino-5-oxocyclohex-1-enecarbonyl-CoA. Anthraniloyl-CoA + Oxygen + 2 NADPH + 2 H+ <=> 2-Amino-5-oxocyclohex-1-enecarbonyl-CoA + H2O + 2 NADP+ (R03999, EC 1.14.13.40). Catalysed by anthraniloyl-CoA monooxygenase: BB4417.
* Benzoyl phosphate => Benzoate. Benzoyl phosphate + H2O <=> Benzoate + Orthophosphate (R01421, EC 3.6.1.7). Catalysed by acylphosphatase: BB4981.
* Vanillate => 3,4-Dihydroxybenzoate. Vanillate + Oxygen + NADH + H+ <=> 3,4-Dihydroxybenzoate + NAD+ + H2O + Formaldehyde (R05274, EC 1.14.13.82). Catalysed by vanillate monooxygenase ferredoxin subunit: vanB (BB4772).
* (S)-4-Hydroxymandelate => 4-Hydroxyphenylglyoxylate. (S)-4-Hydroxymandelate + Acceptor <=> 4-Hydroxyphenylglyoxylate + Reduced acceptor (R04160, EC 1.1.99.31). Catalysed by (S)-mandelate dehydrogenase: lldD (BB1109).
* (S)-Mandelate => alpha-Oxo-benzeneacetic acid. (S)-Mandelate + FMN <=> alpha-Oxo-benzeneacetic acid + Reduced FMN (R07664, EC 1.1.99.31). Catalysed by (S)-mandelate dehydrogenase: lldD.
* Phenol => 4-Hydroxybenzoate. 4-Hydroxybenzoate <=> Phenol + CO2 (R01238, EC 4.1.1.61). Catalysed by flavin prenyltransferase: BB0387.
* Nitrobenzene => Catechol. Nitrobenzene + Oxygen + NADH + H+ <=> Catechol + Nitrite + NAD+ (R07706, EC 1.14.12.23). Catalysed by naphthalene 1,2-dioxygenase ferredoxin component: ndoA (BB1586).
* Crotonoyl-CoA => (S)-3-Hydroxybutanoyl-CoA. (S)-3-Hydroxybutanoyl-CoA <=> Crotonoyl-CoA + H2O (R03026, EC 4.2.1.17). Catalysed by enoyl-CoA hydratase: BB4614.
* Benzonitrile => Benzoate. Benzonitrile + 2 H2O <=> Benzoate + Ammonia (R05591, EC 3.5.5.1). Catalysed by nitrilase: BB1116.
* Benzamide => Benzoate. Benzamide + H2O <=> Benzoate + Ammonia (R05590, EC 3.5.1.4). Catalysed by amidase: BB0638, BB2488, BB3382, BB4111, BB4983.
* 2-Pyrone-4,6-dicarboxylate => (1E)-4-Oxobut-1-ene-1,2,4-tricarboxylate. 2-Pyrone-4,6-dicarboxylate + H2O <=> (1E)-4-Oxobut-1-ene-1,2,4-tricarboxylate (R04277, EC 3.1.1.57). Catalysed by 2-pyrone-4,6-dicarboxylate lactonase: BB2349.
